# Biosynthesis of amino acids - Fusobacterium canifelinum
KEGG pathway fci01230
Organism: Fusobacterium canifelinum (Prokaryotes > Bacteria > Fusobacteriota > Fusobacterium)
Projected from a reference pathway through KEGG orthologs, so not all of it need apply to this organism.
Class: Pathway map

[Valine/isoleucine biosynthesis, pyruvate => valine / 2-oxobutanoate => isoleucine (module M00019, complete in this genome)]
Step 1: Pyruvate => (S)-2-Acetolactate. (S)-2-Acetolactate + CO2 <=> 2 Pyruvate (R00226, EC 2.2.1.6). Catalysed by acetolactate synthase I/II/III large subunit: ilvB (I6I83_01260), I6I83_03350; acetolactate synthase I/III small subunit: ilvN (I6I83_01255).
Step 2: (S)-2-Acetolactate <=> 3-Hydroxy-3-methyl-2-oxobutanoic acid (R05071, EC 1.1.1.86). Catalysed by ketol-acid reductoisomerase: ilvC (I6I83_01245).
Step 3: 3-Hydroxy-3-methyl-2-oxobutanoic acid => (R)-2,3-Dihydroxy-3-methylbutanoate. (R)-2,3-Dihydroxy-3-methylbutanoate + NADP+ <=> 3-Hydroxy-3-methyl-2-oxobutanoic acid + NADPH + H+ (R04440, EC 1.1.1.86). Catalysed by ketol-acid reductoisomerase: ilvC.
* Alternative to steps 2-3: (S)-2-Acetolactate => (R)-2,3-Dihydroxy-3-methylbutanoate. (R)-2,3-Dihydroxy-3-methylbutanoate + NADP+ <=> (S)-2-Acetolactate + NADPH + H+ (R04439, EC 1.1.1.86). Catalysed by ketol-acid reductoisomerase: ilvC.
Step 4: (R)-2,3-Dihydroxy-3-methylbutanoate => 3-Methyl-2-oxobutanoic acid. (R)-2,3-Dihydroxy-3-methylbutanoate <=> 3-Methyl-2-oxobutanoic acid + H2O (R04441, EC 4.2.1.9). Catalysed by dihydroxy-acid dehydratase: ilvD (I6I83_01270).
Step 5: 3-Methyl-2-oxobutanoic acid <=> L-Valine. L-Valine + 2-Oxoglutarate <=> 3-Methyl-2-oxobutanoic acid + L-Glutamate (R01214, EC 2.6.1.42). Catalysed by branched-chain amino acid aminotransferase: I6I83_04670.
Step 6: New starting compound: 2-Oxobutanoate => (S)-2-Aceto-2-hydroxybutanoate. Pyruvate + 2-Oxobutanoate <=> (S)-2-Aceto-2-hydroxybutanoate + CO2 (R08648, EC 2.2.1.6). Catalysed by acetolactate synthase I/II/III large subunit: ilvB, I6I83_03350; acetolactate synthase I/III small subunit: ilvN.
Step 7: (S)-2-Aceto-2-hydroxybutanoate <=> (R)-3-Hydroxy-3-methyl-2-oxopentanoate (R05069, EC 1.1.1.86). Catalysed by ketol-acid reductoisomerase: ilvC.
Step 8: (R)-3-Hydroxy-3-methyl-2-oxopentanoate => (R)-2,3-Dihydroxy-3-methylpentanoate. (R)-2,3-Dihydroxy-3-methylpentanoate + NADP+ <=> (R)-3-Hydroxy-3-methyl-2-oxopentanoate + NADPH + H+ (R05068, EC 1.1.1.86). Catalysed by ketol-acid reductoisomerase: ilvC.
Step 9: (R)-2,3-Dihydroxy-3-methylpentanoate => (S)-3-Methyl-2-oxopentanoic acid. (R)-2,3-Dihydroxy-3-methylpentanoate <=> (S)-3-Methyl-2-oxopentanoic acid + H2O (R05070, EC 4.2.1.9). Catalysed by dihydroxy-acid dehydratase: ilvD.
Step 10: (S)-3-Methyl-2-oxopentanoic acid <=> L-Isoleucine. L-Isoleucine + 2-Oxoglutarate <=> (S)-3-Methyl-2-oxopentanoic acid + L-Glutamate (R02199, EC 2.6.1.42). Catalysed by branched-chain amino acid aminotransferase: I6I83_04670.

[Glycolysis, core module involving three-carbon compounds (module M00002, complete in this genome)]
Step 1: Glycerone phosphate <=> D-Glyceraldehyde 3-phosphate. D-Glyceraldehyde 3-phosphate <=> Glycerone phosphate (R01015, EC 5.3.1.1). Catalysed by triosephosphate isomerase (TIM): I6I83_09825.
Step 2: D-Glyceraldehyde 3-phosphate <=> 3-Phospho-D-glyceroyl phosphate. D-Glyceraldehyde 3-phosphate + Orthophosphate + NAD+ <=> 3-Phospho-D-glyceroyl phosphate + NADH + H+ (R01061, EC 1.2.1.12). Catalysed by glyceraldehyde 3-phosphate dehydrogenase (phosphorylating): gap (I6I83_08510).
Step 3: 3-Phospho-D-glyceroyl phosphate <=> 3-Phospho-D-glycerate. ATP + 3-Phospho-D-glycerate <=> ADP + 3-Phospho-D-glyceroyl phosphate (R01512, EC 2.7.2.3). Catalysed by phosphoglycerate kinase: I6I83_08500.
Step 4: 3-Phospho-D-glycerate <=> 2-Phospho-D-glycerate. 2-Phospho-D-glycerate <=> 3-Phospho-D-glycerate (R01518, EC 5.4.2.11). Catalysed by 2,3-bisphosphoglycerate-dependent phosphoglycerate mutase: gpmA (I6I83_07990).
Step 5: 2-Phospho-D-glycerate <=> Phosphoenolpyruvate. 2-Phospho-D-glycerate <=> Phosphoenolpyruvate + H2O (R00658, EC 4.2.1.11). Catalysed by enolase 1/2/3: eno (I6I83_02120).
Step 6: Phosphoenolpyruvate => Pyruvate. ATP + Pyruvate <=> ADP + Phosphoenolpyruvate (R00200, EC 2.7.1.40). Catalysed by pyruvate kinase: pykF (I6I83_02115).

[Threonine biosynthesis, aspartate => homoserine => threonine (module M00018, complete in this genome)]
Step 1: L-Aspartate => 4-Phospho-L-aspartate. ATP + L-Aspartate <=> ADP + 4-Phospho-L-aspartate (R00480, EC 2.7.2.4). Catalysed by aspartate kinase: I6I83_07930.
Step 2: 4-Phospho-L-aspartate => L-Aspartate 4-semialdehyde. L-Aspartate 4-semialdehyde + Orthophosphate + NADP+ <=> 4-Phospho-L-aspartate + NADPH + H+ (R02291, EC 1.2.1.11). Catalysed by aspartate-semialdehyde dehydrogenase: asd (I6I83_07950).
Step 3: L-Aspartate 4-semialdehyde => L-Homoserine. L-Homoserine + NAD+ <=> L-Aspartate 4-semialdehyde + NADH + H+ (R01773, EC 1.1.1.3). Catalysed by homoserine dehydrogenase: I6I83_07935. Alternatively: L-Homoserine + NADP+ <=> L-Aspartate 4-semialdehyde + NADPH + H+ (R01775, EC 1.1.1.3). Catalysed by homoserine dehydrogenase: I6I83_07935.
Step 4: L-Homoserine => O-Phospho-L-homoserine. ATP + L-Homoserine <=> ADP + O-Phospho-L-homoserine (R01771, EC 2.7.1.39). Catalysed by homoserine kinase: I6I83_07945; homoserine kinase type II: I6I83_07080.
Step 5: O-Phospho-L-homoserine => L-Threonine. O-Phospho-L-homoserine + H2O <=> L-Threonine + Orthophosphate (R01466, EC 4.2.3.1). Catalysed by threonine synthase: I6I83_07940.

[Cysteine biosynthesis, serine => cysteine (module M00021, complete in this genome)]
Step 1: L-Serine => O-Acetyl-L-serine. L-Serine + Acetyl-CoA <=> O-Acetyl-L-serine + CoA (R00586, EC 2.3.1.30). Catalysed by serine O-acetyltransferase: cysE (I6I83_10620).
Step 2: O-Acetyl-L-serine + Hydrogen sulfide => L-Cysteine. O-Acetyl-L-serine + Hydrogen sulfide <=> L-Cysteine + Acetate (R00897, EC 2.5.1.47). Catalysed by cysteine synthase: cysK (I6I83_05455), I6I83_06280, cysK (I6I83_10615).

[Methionine biosynthesis, aspartate => homoserine => methionine (module M00017, partly present)]
Step 1: L-Aspartate => 4-Phospho-L-aspartate. Reaction R00480 (I6I83_07930), as in step 1 of module M00018.
Step 2: 4-Phospho-L-aspartate => L-Aspartate 4-semialdehyde. Reaction R02291 (asd), as in step 2 of module M00018.
Step 3: L-Aspartate 4-semialdehyde => L-Homoserine. Reaction R01773 (I6I83_07935), as in step 3 of module M00018. Alternatively: Reaction R01775 (I6I83_07935), as in step 3 of module M00018.
Step 4: L-Homoserine => O-Succinyl-L-homoserine. Succinyl-CoA + L-Homoserine <=> CoA + O-Succinyl-L-homoserine (R01777, EC 2.3.1.46). Catalysed by homoserine O-succinyltransferase/O-acetyltransferase: metA (I6I83_10625).
Step 5: O-Succinyl-L-homoserine => L-Cystathionine. Reaction R03260. No gene is listed for this step.
Step 6: From the product of step 3: L-Homoserine => O-Phospho-L-homoserine. Reaction R01771 (I6I83_07945, I6I83_07080), as in step 4 of module M00018.
Step 7: O-Phospho-L-homoserine => L-Cystathionine. Reaction R13363. No gene is listed for this step.
Step 8: L-Cystathionine => L-Homocysteine. L-Cystathionine + H2O <=> L-Homocysteine + Ammonia + Pyruvate (R01286, EC 4.4.1.13). Catalysed by cysteine-S-conjugate beta-lyase: I6I83_08655, I6I83_08695, I6I83_11230.
Step 9: L-Homocysteine => L-Methionine. 5-Methyltetrahydrofolate + L-Homocysteine <=> Tetrahydrofolate + L-Methionine (R00946, EC 2.1.1.13). Catalysed by 5-methyltetrahydrofolate--homocysteine methyltransferase: I6I83_03540.

[Shikimate pathway, phosphoenolpyruvate + erythrose-4P => chorismate (module M00022, partly present)]
Step 1: Phosphoenolpyruvate + D-Erythrose 4-phosphate => 2-Dehydro-3-deoxy-D-arabino-heptonate 7-phosphate. Phosphoenolpyruvate + D-Erythrose 4-phosphate + H2O <=> 2-Dehydro-3-deoxy-D-arabino-heptonate 7-phosphate + Orthophosphate (R01826, EC 2.5.1.54). Catalysed by 3-deoxy-7-phosphoheptulonate synthase: aroF (I6I83_10790).
Step 2: 2-Dehydro-3-deoxy-D-arabino-heptonate 7-phosphate => 3-Dehydroquinate. Reaction R03083. No gene is listed for this step.
Step 3: 3-Dehydroquinate => 3-Dehydroshikimate. 3-Dehydroquinate <=> 3-Dehydroshikimate + H2O (R03084, EC 4.2.1.10). Catalysed by 3-dehydroquinate dehydratase II: aroQ (I6I83_01320).
Step 4: 3-Dehydroshikimate => Shikimate. Reaction R02413. No gene is listed for this step.
Step 5: Shikimate => Shikimate 3-phosphate. ATP + Shikimate <=> ADP + Shikimate 3-phosphate (R02412, EC 2.7.1.71). Catalysed by shikimate kinase: I6I83_07540.
Step 6: Shikimate 3-phosphate => 5-O-(1-Carboxyvinyl)-3-phosphoshikimate. Phosphoenolpyruvate + Shikimate 3-phosphate <=> Orthophosphate + 5-O-(1-Carboxyvinyl)-3-phosphoshikimate (R03460, EC 2.5.1.19). Catalysed by 3-phosphoshikimate 1-carboxyvinyltransferase: aroA (I6I83_07025).
Step 7: 5-O-(1-Carboxyvinyl)-3-phosphoshikimate => Chorismate. 5-O-(1-Carboxyvinyl)-3-phosphoshikimate <=> Chorismate + Orthophosphate (R01714, EC 4.2.3.5). Catalysed by chorismate synthase: aroC (I6I83_07020).

[Pentose phosphate pathway, non-oxidative phase, fructose-6P => ribose-5P (module M00007, partly present)]
Step 1: D-Fructose 6-phosphate + D-Glyceraldehyde 3-phosphate <=> D-Erythrose 4-phosphate + D-Xylulose 5-phosphate (R01067, EC 2.2.1.1). Catalysed by transketolase: I6I83_04290, I6I83_04295.
Step 2: D-Erythrose 4-phosphate + D-Fructose 6-phosphate <=> Sedoheptulose 7-phosphate + D-Glyceraldehyde 3-phosphate. Reaction R08575. No gene is listed for this step.
Step 3: Sedoheptulose 7-phosphate + D-Glyceraldehyde 3-phosphate <=> D-Ribose 5-phosphate + D-Xylulose 5-phosphate (R01641, EC 2.2.1.1). Catalysed by transketolase: I6I83_04290, I6I83_04295.
Step 4: D-Xylulose 5-phosphate <=> D-Ribulose 5-phosphate. D-Ribulose 5-phosphate <=> D-Xylulose 5-phosphate (R01529, EC 5.1.3.1). Catalysed by ribulose-phosphate 3-epimerase: I6I83_08300.
Step 5: D-Ribulose 5-phosphate <=> D-Ribose 5-phosphate. D-Ribose 5-phosphate <=> D-Ribulose 5-phosphate (R01056, EC 5.3.1.6). Catalysed by ribose 5-phosphate isomerase B: rpiB (I6I83_02945).

[Cysteine biosynthesis, methionine => cysteine (module M00609, partly present)]
Step 1: L-Methionine => S-Adenosyl-L-methionine. Orthophosphate + Diphosphate + S-Adenosyl-L-methionine <=> ATP + L-Methionine + H2O (R00177, EC 2.5.1.6). Catalysed by S-adenosylmethionine synthetase: I6I83_04680.
Step 2: S-Adenosyl-L-methionine => S-Adenosyl-L-homocysteine. Reaction R10404. No gene is listed for this step.
Step 3: S-Adenosyl-L-homocysteine => S-Ribosyl-L-homocysteine. S-Adenosyl-L-homocysteine + H2O <=> S-Ribosyl-L-homocysteine + Adenine (R00194, EC 3.2.2.9). Catalysed by adenosylhomocysteine nucleosidase: I6I83_06510.
Step 4: S-Ribosyl-L-homocysteine => L-Homocysteine. S-Ribosyl-L-homocysteine <=> (S)-4,5-Dihydroxypentane-2,3-dione + L-Homocysteine (R01291, EC 4.4.1.21). Catalysed by S-ribosylhomocysteine lyase: I6I83_07280.
Step 5: L-Homocysteine => L-Cystathionine. Reaction R10305. No gene is listed for this step.
Step 6: L-Cystathionine => L-Cysteine. Reaction R01001. No gene is listed for this step.

[Further reactions]
* N-Succinyl-LL-2,6-diaminoheptanedioate => LL-2,6-Diaminoheptanedioate. N-Succinyl-LL-2,6-diaminoheptanedioate + H2O <=> Succinate + LL-2,6-Diaminoheptanedioate (R02734, EC 3.5.1.18). Catalysed by succinyl-diaminopimelate desuccinylase: pepV (I6I83_04225).
* L-Threonine => 2-Oxobutanoate. L-Threonine <=> 2-Oxobutanoate + Ammonia (R00996, EC 4.3.1.19). Catalysed by threonine dehydratase: I6I83_10075.
* Indoleglycerol phosphate => L-Tryptophan. L-Serine + Indoleglycerol phosphate <=> L-Tryptophan + D-Glyceraldehyde 3-phosphate + H2O (R02722, EC 4.2.1.20). Catalysed by tryptophan synthase beta chain: trpB (I6I83_04400).
* D-Fructose 6-phosphate <=> D-Fructose 1,6-bisphosphate. ATP + D-Fructose 6-phosphate <=> ADP + D-Fructose 1,6-bisphosphate (R00756, EC 2.7.1.11). Catalysed by 6-phosphofructokinase 1: pfkA (I6I83_09650).
* D-Fructose 1,6-bisphosphate <=> D-Glyceraldehyde 3-phosphate. D-Fructose 1,6-bisphosphate <=> Glycerone phosphate + D-Glyceraldehyde 3-phosphate (R01068, EC 4.1.2.13). Catalysed by fructose-bisphosphate aldolase, class I: I6I83_04495.
* Chorismate <=> Prephenate (R01715, EC 5.4.99.5). Catalysed by chorismate mutase: I6I83_10535.
* Phenylpyruvate => L-Phenylalanine. L-Phenylalanine + 2-Oxoglutarate <=> Phenylpyruvate + L-Glutamate (R00694, EC 2.6.1.1). Catalysed by aspartate aminotransferase: I6I83_05820.
* 3-(4-Hydroxyphenyl)pyruvate => L-Tyrosine. L-Tyrosine + 2-Oxoglutarate <=> 3-(4-Hydroxyphenyl)pyruvate + L-Glutamate (R00734, EC 2.6.1.1). Catalysed by aspartate aminotransferase: I6I83_05820.
* D-Ribose 5-phosphate => 5-Phospho-alpha-D-ribose 1-diphosphate. ATP + D-Ribose 5-phosphate <=> AMP + 5-Phospho-alpha-D-ribose 1-diphosphate (R01049, EC 2.7.6.1). Catalysed by ribose-phosphate pyrophosphokinase: I6I83_00280.
* L-Histidinol phosphate => L-Histidinol. L-Histidinol phosphate + H2O <=> L-Histidinol + Orthophosphate (R03013, EC 3.1.3.15). Catalysed by histidinol-phosphatase (PHP family): I6I83_09545.
* L-Aspartate <=> Oxaloacetate. L-Aspartate + 2-Oxoglutarate <=> Oxaloacetate + L-Glutamate (R00355, EC 2.6.1.1). Catalysed by aspartate aminotransferase: I6I83_05820.
* L-Aspartate => L-Asparagine. ATP + L-Aspartate + Ammonia <=> AMP + Diphosphate + L-Asparagine (R00483, EC 6.3.1.1). Catalysed by aspartate--ammonia ligase: I6I83_07735.
* L-Glutamate => L-Glutamine. ATP + L-Glutamate + Ammonia <=> ADP + Orthophosphate + L-Glutamine (R00253, EC 6.3.1.2). Catalysed by glutamine synthetase: I6I83_05180.
* L-Threonine <=> Glycine. L-Threonine <=> Glycine + Acetaldehyde (R00751, EC 4.1.2.48). Catalysed by threonine aldolase: I6I83_07570.
* L-Serine => Pyruvate. L-Serine <=> Pyruvate + Ammonia (R00220, EC 4.3.1.17, 4.3.1.19). Catalysed by L-serine dehydratase: I6I83_06065; threonine dehydratase: I6I83_10075.
* O-Phospho-L-serine => L-Cysteine. O-Phospho-L-serine + Hydrogen sulfide <=> L-Cysteine + Orthophosphate (R07274, EC 2.5.1.47). Catalysed by cysteine synthase: cysK, I6I83_06280.
* L-Leucine <=> 4-Methyl-2-oxopentanoate. L-Leucine + 2-Oxoglutarate <=> 4-Methyl-2-oxopentanoate + L-Glutamate (R01090, EC 2.6.1.42). Catalysed by branched-chain amino acid aminotransferase: I6I83_04670.

[Modules complete in this genome]
* Valine/isoleucine biosynthesis, pyruvate => valine / 2-oxobutanoate => isoleucine (M00019)
* Cysteine biosynthesis, serine => cysteine (M00021)
* Glycolysis, core module involving three-carbon compounds (M00002)
* PRPP biosynthesis, ribose-5P => PRPP (M00005)
* Threonine biosynthesis, aspartate => homoserine => threonine (M00018)
* Isoleucine biosynthesis, threonine => 2-oxobutanoate => isoleucine (M00570)
